# Nucleotide metabolism - Niabella defluvii
KEGG pathway ndf01232
Organism: Niabella defluvii (Prokaryotes > Bacteria > Bacteroidota > Niabella)
Derived from the reference map by orthology, which does not show that the pathway is active here.
Only part of this genome's gene assignments is listed here.
Class: Pathway map

[Reactions]
  Hypoxanthine => Xanthine. Hypoxanthine + NAD+ + H2O <=> Xanthine + NADH + H+ (R01768, EC 1.17.1.4). Catalysed by xanthine dehydrogenase YagS FAD-binding subunit: KRR40_14865.
  N6-(1,2-Dicarboxyethyl)-AMP => AMP. N6-(1,2-Dicarboxyethyl)-AMP <=> Fumarate + AMP (R01083, EC 4.3.2.2). Catalysed by adenylosuccinate lyase: purB (KRR40_22290).
  UMP <=> UDP. ATP + UMP <=> ADP + UDP (R00158, EC 2.7.4.22). Catalysed by uridylate kinase: pyrH (KRR40_09805).
  dGTP => Deoxyguanosine. dGTP + H2O <=> Deoxyguanosine + Triphosphate (R01856, EC 3.1.5.1). Catalysed by dGTPase: dgt (KRR40_17475).
  Uracil => UMP. UMP + Diphosphate <=> Uracil + 5-Phospho-alpha-D-ribose 1-diphosphate (R00966, EC 2.4.2.9). Catalysed by uracil phosphoribosyltransferase: upp (KRR40_26615); pyrimidine operon attenuation protein / uracil phosphoribosyltransferase: pyrR (KRR40_04595).
  Cytidine => Uridine. Cytidine + H2O <=> Uridine + Ammonia (R01878, EC 3.5.4.5). Catalysed by cytidine deaminase: KRR40_01075.
  Deoxycytidine => Deoxyuridine. Deoxycytidine + H2O <=> Deoxyuridine + Ammonia (R02485, EC 3.5.4.5). Catalysed by cytidine deaminase: KRR40_01075.
  XTP => Xanthosine 5'-phosphate. XTP + H2O <=> Xanthosine 5'-phosphate + Diphosphate (R02720, EC 3.6.1.66). Catalysed by XTP/dITP diphosphohydrolase: rdgB (KRR40_29995).
  dITP => 2'-Deoxyinosine 5'-phosphate. dITP + H2O <=> 2'-Deoxyinosine 5'-phosphate + Diphosphate (R03531, EC 3.6.1.66). Catalysed by XTP/dITP diphosphohydrolase: rdgB.
